One subsystem of 17428 (SBRG/Pseudomonas_putida_GEMs), a genome-scale metabolic model of an organism or community that the file does not name: 11 reactions and 21 genes.
The model file names no subsystems; reactions are grouped by the subsystem or pathway that their identifiers have in BiGG, VMH, KEGG or MetaCyc, so a group may be only a fragment of its pathway.

reaction | equation | compartment | EC | gene rule | PMID
Glycolaldehyde dehydrogenase | Glycolaldehyde + H2O + NAD+ → Glycolate + 2 H+ + NADH | cytosol | 1.2.1.21 | PP_2680 or PP_0545 | -
2 amino 4 hydroxy 6 hydroxymethyldihydropteridine diphosphokinase | 2 Amino 4 hydroxy 6 hydroxymethyl 7 8 dihydropteridine + ATP → 2 Amino 4 hydroxy 6 hydroxymethyl 7 8 dihydropteridine diphosphate + AMP + H+ | cytosol | 2.7.6.3 | PP_4698 or PP_0393 | -
dihydropteroate synthase | 2 Amino 4 hydroxy 6 hydroxymethyl 7 8 dihydropteridine diphosphate + 4-Aminobenzoate → Dihydropteroate + Diphosphate | cytosol | 2.5.1.15 | PP_4717 | -
5 formethyltetrahydrofolate cyclo ligase | 5-Formyltetrahydrofolate + ATP → ADP + 5,10-Methenyltetrahydrofolate + Phosphate | cytosol | 6.3.3.2 | 12633_05329 | -
methylenetetrahydrofolate dehydrogenase NADP | 5,10-Methylenetetrahydrofolate + NADP+ ⇌ 5,10-Methenyltetrahydrofolate + NADPH | cytosol | 1.5.1.5 | 12633_01833 or 12633_03359 | -
Tetrahydrofolate aminomethyltransferase | H2O + 5,10-Methenyltetrahydrofolate → 5-Formyltetrahydrofolate + H+ | cytosol | 2.1.2.10 | PP_0671 or PP_0322 | -
Aminomethyltransferase | 5-Formyltetrahydrofolate + H+ → H2O + 5,10-Methenyltetrahydrofolate | cytosol | 2.1.2.10 | PP_0986 or PP_5194 | -
methenyltetrahydrofolate cyclohydrolase | H2O + 5,10-Methenyltetrahydrofolate ⇌ 10-Formyltetrahydrofolate + H+ | cytosol | 3.5.4.9 | folD-II [PP_2265] or folD-I [PP_1945] | -
formyltetrahydrofolate deformylase | 10-Formyltetrahydrofolate + H2O → Formate + H+ + 5,6,7,8-Tetrahydrofolate | cytosol | 3.5.1.10 | PP_0327 or PP_1367 or 12633_03358 | -
Glycine Cleavage System | Glycine + NAD+ + 5,6,7,8-Tetrahydrofolate → CO2 + 5,10-Methylenetetrahydrofolate + NADH + Ammonium | cytosol | 1.4.4.2, 1.8.1.4, 2.1.2.10 | PP_0989 and PP_0988 and PP_0986 and lpdG [PP_4187] | -
5 10 methylenetetrahydrofolate reductase NADH | 2 H+ + 5,10-Methylenetetrahydrofolate + NADH → 5-Methyltetrahydrofolate + NAD+ | cytosol | 1.5.1.20 | PP_4977 | -

Genes: PP_4717, 12633_05329, PP_0327, PP_1367, 12633_03358, PP_2680, PP_0545, PP_0989, PP_0988, PP_0986, lpdG, PP_4698, PP_0393, 12633_01833, 12633_03359, PP_4977, PP_0671, PP_0322, PP_5194, folD-II, folD-I

Subsystem: Folate Metabolism